AGORA2 Staphylococcus aureus M0173: Naphthalene degradation
Organism: Staphylococcus aureus M0173
3 reactions and 1 gene.

- 4-Hydroxymethylsalicylate + 2 H+ + NADH + O2 → 4-Hydroxymethylcatechol + CO2 + H2O + NAD+ in the cytosol. salicylate,NADH:oxygen oxidoreductase (EC 1.14.13.1), encoded by SWU_RS06400.
- 2 H+ + m-Cresotic acid + NADH + O2 → 4-Methylcatechol + CO2 + H2O + NAD+ in the cytosol. salicylate,NADH:oxygen oxidoreductase (EC 1.14.13.1), encoded by SWU_RS06400.
- 3-Methylsalicylate + 2 H+ + NADH + O2 → 3-Methylcatechol + CO2 + H2O + NAD+ in the cytosol. salicylate,NADH:oxygen oxidoreductase (EC 1.14.13.1), encoded by SWU_RS06400.